Pathway: Biosynthesis of secondary metabolites - Planococcus kocurii (part 1 of 2)
KEGG pathway pku01110
Organism: Planococcus kocurii (Prokaryotes > Bacteria > Bacilli > Planococcus)
Derived from the reference map by orthology, which does not show that the pathway is active here.
Class: Pathway map

Valine/isoleucine biosynthesis, pyruvate => valine / 2-oxobutanoate => isoleucine (module M00019, complete in this genome)
(1) Pyruvate <=> (S)-2-Acetolactate. (S)-2-Acetolactate + CO2 <=> 2 Pyruvate (R00226, EC 2.2.1.6). Catalysed by acetolactate synthase I/II/III large subunit: AUO94_08885, AUO94_16460; acetolactate synthase I/III small subunit: AUO94_16455.
(2) (S)-2-Acetolactate <=> 3-Hydroxy-3-methyl-2-oxobutanoic acid (R05071, EC 1.1.1.86). Catalysed by ketol-acid reductoisomerase: AUO94_16450.
(3) 3-Hydroxy-3-methyl-2-oxobutanoic acid <=> (R)-2,3-Dihydroxy-3-methylbutanoate. (R)-2,3-Dihydroxy-3-methylbutanoate + NADP+ <=> 3-Hydroxy-3-methyl-2-oxobutanoic acid + NADPH + H+ (R04440, EC 1.1.1.86). Catalysed by ketol-acid reductoisomerase: AUO94_16450.
Alternative to steps 2-3: (S)-2-Acetolactate => (R)-2,3-Dihydroxy-3-methylbutanoate. (R)-2,3-Dihydroxy-3-methylbutanoate + NADP+ <=> (S)-2-Acetolactate + NADPH + H+ (R04439, EC 1.1.1.86). Catalysed by ketol-acid reductoisomerase: AUO94_16450.
(4) (R)-2,3-Dihydroxy-3-methylbutanoate <=> 3-Methyl-2-oxobutanoic acid. (R)-2,3-Dihydroxy-3-methylbutanoate <=> 3-Methyl-2-oxobutanoic acid + H2O (R04441, EC 4.2.1.9). Catalysed by dihydroxy-acid dehydratase: AUO94_12700.
(5) 3-Methyl-2-oxobutanoic acid <=> L-Valine. L-Valine + 2-Oxoglutarate <=> 3-Methyl-2-oxobutanoic acid + L-Glutamate (R01214, EC 2.6.1.42). Catalysed by branched-chain amino acid aminotransferase: AUO94_00745, AUO94_16465.
(6) New starting compound: 2-Oxobutanoate <=> (S)-2-Aceto-2-hydroxybutanoate. Pyruvate + 2-Oxobutanoate <=> (S)-2-Aceto-2-hydroxybutanoate + CO2 (R08648, EC 2.2.1.6). Catalysed by acetolactate synthase I/II/III large subunit: AUO94_08885, AUO94_16460; acetolactate synthase I/III small subunit: AUO94_16455.
(7) (S)-2-Aceto-2-hydroxybutanoate <=> (R)-3-Hydroxy-3-methyl-2-oxopentanoate (R05069, EC 1.1.1.86). Catalysed by ketol-acid reductoisomerase: AUO94_16450.
(8) (R)-3-Hydroxy-3-methyl-2-oxopentanoate <=> (R)-2,3-Dihydroxy-3-methylpentanoate. (R)-2,3-Dihydroxy-3-methylpentanoate + NADP+ <=> (R)-3-Hydroxy-3-methyl-2-oxopentanoate + NADPH + H+ (R05068, EC 1.1.1.86). Catalysed by ketol-acid reductoisomerase: AUO94_16450.
(9) (R)-2,3-Dihydroxy-3-methylpentanoate <=> (S)-3-Methyl-2-oxopentanoic acid. (R)-2,3-Dihydroxy-3-methylpentanoate <=> (S)-3-Methyl-2-oxopentanoic acid + H2O (R05070, EC 4.2.1.9). Catalysed by dihydroxy-acid dehydratase: AUO94_12700.
(10) (S)-3-Methyl-2-oxopentanoic acid <=> L-Isoleucine. L-Isoleucine + 2-Oxoglutarate <=> (S)-3-Methyl-2-oxopentanoic acid + L-Glutamate (R02199, EC 2.6.1.42). Catalysed by branched-chain amino acid aminotransferase: AUO94_00745, AUO94_16465.

Histidine biosynthesis, PRPP => histidine (module M00026, complete in this genome)
(1) 5-Phospho-alpha-D-ribose 1-diphosphate <=> 1-(5-Phospho-D-ribosyl)-ATP. 1-(5-Phospho-D-ribosyl)-ATP + Diphosphate <=> ATP + 5-Phospho-alpha-D-ribose 1-diphosphate (R01071, EC 2.4.2.17). Catalysed by ATP phosphoribosyltransferase: AUO94_11690; ATP phosphoribosyltransferase regulatory subunit: AUO94_11695.
(2) 1-(5-Phospho-D-ribosyl)-ATP <=> Phosphoribosyl-AMP. 1-(5-Phospho-D-ribosyl)-ATP + H2O <=> Phosphoribosyl-AMP + Diphosphate (R04035, EC 3.6.1.31). Catalysed by phosphoribosyl-AMP cyclohydrolase / phosphoribosyl-ATP pyrophosphohydrolase: AUO94_11660.
(3) Phosphoribosyl-AMP <=> 5-(5-Phospho-D-ribosylaminoformimino)-1-(5-phosphoribosyl)-imidazole-4-carboxamide. Phosphoribosyl-AMP + H2O <=> 5-(5-Phospho-D-ribosylaminoformimino)-1-(5-phosphoribosyl)-imidazole-4-carboxamide (R04037, EC 3.5.4.19). Catalysed by phosphoribosyl-AMP cyclohydrolase / phosphoribosyl-ATP pyrophosphohydrolase: AUO94_11660.
(4) 5-(5-Phospho-D-ribosylaminoformimino)-1-(5-phosphoribosyl)-imidazole-4-carboxamide <=> N-(5'-Phospho-D-1'-ribulosylformimino)-5-amino-1-(5''-phospho-D-ribosyl)-4-imidazolecarboxamide (R04640, EC 5.3.1.16). Catalysed by phosphoribosylformimino-5-aminoimidazole carboxamide ribotide isomerase: AUO94_11670.
(5) N-(5'-Phospho-D-1'-ribulosylformimino)-5-amino-1-(5''-phospho-D-ribosyl)-4-imidazolecarboxamide <=> D-erythro-1-(Imidazol-4-yl)glycerol 3-phosphate. N-(5'-Phospho-D-1'-ribulosylformimino)-5-amino-1-(5''-phospho-D-ribosyl)-4-imidazolecarboxamide + L-Glutamine <=> D-erythro-1-(Imidazol-4-yl)glycerol 3-phosphate + 1-(5'-Phosphoribosyl)-5-amino-4-imidazolecarboxamide + L-Glutamate (R04558, EC 4.3.2.10). Catalysed by imidazole glycerol-phosphate synthase subunit HisF: AUO94_11665; imidazole glycerol-phosphate synthase subunit HisH: hisH (AUO94_11675).
(6) D-erythro-1-(Imidazol-4-yl)glycerol 3-phosphate <=> 3-(Imidazol-4-yl)-2-oxopropyl phosphate. D-erythro-1-(Imidazol-4-yl)glycerol 3-phosphate <=> 3-(Imidazol-4-yl)-2-oxopropyl phosphate + H2O (R03457, EC 4.2.1.19). Catalysed by imidazoleglycerol-phosphate dehydratase: AUO94_11680.
(7) 3-(Imidazol-4-yl)-2-oxopropyl phosphate <=> L-Histidinol phosphate. L-Histidinol phosphate + 2-Oxoglutarate <=> 3-(Imidazol-4-yl)-2-oxopropyl phosphate + L-Glutamate (R03243, EC 2.6.1.9). Catalysed by histidinol-phosphate aminotransferase: AUO94_15605.
(8) L-Histidinol phosphate <=> L-Histidinol. L-Histidinol phosphate + H2O <=> L-Histidinol + Orthophosphate (R03013, EC 3.1.3.15). Catalysed by histidinol-phosphatase (PHP family): AUO94_01390, AUO94_10680.
(9) L-Histidinol <=> L-Histidinal. L-Histidinol + NAD+ <=> L-Histidinal + NADH + H+ (R03012, EC 1.1.1.23). Catalysed by histidinol dehydrogenase: AUO94_11685.
(10) L-Histidinal <=> L-Histidine. L-Histidinal + H2O + NAD+ <=> L-Histidine + NADH + H+ (R01163, EC 1.1.1.23). Catalysed by histidinol dehydrogenase: AUO94_11685.

Menaquinone biosynthesis, chorismate (+ polyprenyl-PP) => menaquinol (module M00116, complete in this genome)
(1) Chorismate <=> Isochorismate (R01717, EC 5.4.4.2). Catalysed by menaquinone-specific isochorismate synthase: AUO94_11110.
(2) Isochorismate <=> 2-Succinyl-5-enolpyruvyl-6-hydroxy-3-cyclohexene-1-carboxylate. Isochorismate + 2-Oxoglutarate <=> 2-Succinyl-5-enolpyruvyl-6-hydroxy-3-cyclohexene-1-carboxylate + CO2 (R08165, EC 2.2.1.9). Catalysed by 2-succinyl-5-enolpyruvyl-6-hydroxy-3-cyclohexene-1-carboxylate synthase: AUO94_11105.
(3) 2-Succinyl-5-enolpyruvyl-6-hydroxy-3-cyclohexene-1-carboxylate <=> (1R,6R)-6-Hydroxy-2-succinylcyclohexa-2,4-diene-1-carboxylate. 2-Succinyl-5-enolpyruvyl-6-hydroxy-3-cyclohexene-1-carboxylate <=> (1R,6R)-6-Hydroxy-2-succinylcyclohexa-2,4-diene-1-carboxylate + Pyruvate (R08166, EC 4.2.99.20). Catalysed by 2-succinyl-6-hydroxy-2,4-cyclohexadiene-1-carboxylate synthase: AUO94_11100.
(4) (1R,6R)-6-Hydroxy-2-succinylcyclohexa-2,4-diene-1-carboxylate <=> 2-Succinylbenzoate. 2-Succinylbenzoate + H2O <=> (1R,6R)-6-Hydroxy-2-succinylcyclohexa-2,4-diene-1-carboxylate (R04031, EC 4.2.1.113). Catalysed by o-succinylbenzoate synthase: AUO94_11085.
(5) 2-Succinylbenzoate <=> 2-Succinylbenzoyl-CoA. ATP + 2-Succinylbenzoate + CoA <=> AMP + Diphosphate + 2-Succinylbenzoyl-CoA (R04030, EC 6.2.1.26). Catalysed by o-succinylbenzoate---CoA ligase: AUO94_11090.
(6) 2-Succinylbenzoyl-CoA <=> 1,4-Dihydroxy-2-naphthoyl-CoA. 2-Succinylbenzoyl-CoA <=> 1,4-Dihydroxy-2-naphthoyl-CoA + H2O (R07263, EC 4.1.3.36). Catalysed by naphthoate synthase: AUO94_11095.
(7) 1,4-Dihydroxy-2-naphthoyl-CoA <=> 1,4-Dihydroxy-2-naphthoate. 1,4-Dihydroxy-2-naphthoyl-CoA + H2O <=> 1,4-Dihydroxy-2-naphthoate + CoA (R07262, EC 3.1.2.28). Catalysed by 1,4-dihydroxy-2-naphthoyl-CoA hydrolase: AUO94_15470.
(8) 1,4-Dihydroxy-2-naphthoate + all-trans-Polyprenyl diphosphate <=> Demethylmenaquinol. all-trans-Polyprenyl diphosphate + 1,4-Dihydroxy-2-naphthoate <=> Demethylmenaquinol + Diphosphate + CO2 (R10757, EC 2.5.1.74). Catalysed by 1,4-dihydroxy-2-naphthoate polyprenyltransferase: AUO94_11115.
(9) Demethylmenaquinol <=> Menaquinol. Demethylmenaquinol + S-Adenosyl-L-methionine <=> Menaquinol + S-Adenosyl-L-homocysteine (R09736, EC 2.1.1.163). Catalysed by demethylmenaquinone methyltransferase / 2-methoxy-6-polyprenyl-1,4-benzoquinol methylase: AUO94_06770.

C5 isoprenoid biosynthesis, non-mevalonate pathway (module M00096, complete in this genome)
(1) D-Glyceraldehyde 3-phosphate + Pyruvate <=> 1-Deoxy-D-xylulose 5-phosphate. Pyruvate + D-Glyceraldehyde 3-phosphate <=> 1-Deoxy-D-xylulose 5-phosphate + CO2 (R05636, EC 2.2.1.7). Catalysed by 1-deoxy-D-xylulose-5-phosphate synthase: AUO94_09315.
(2) 1-Deoxy-D-xylulose 5-phosphate <=> 2-C-Methyl-D-erythritol 4-phosphate. 2-C-Methyl-D-erythritol 4-phosphate + NADP+ <=> 1-Deoxy-D-xylulose 5-phosphate + NADPH + H+ (R05688, EC 1.1.1.267). Catalysed by 1-deoxy-D-xylulose-5-phosphate reductoisomerase: AUO94_06255.
(3) 2-C-Methyl-D-erythritol 4-phosphate <=> 4-(Cytidine 5'-diphospho)-2-C-methyl-D-erythritol. 2-C-Methyl-D-erythritol 4-phosphate + CTP <=> 4-(Cytidine 5'-diphospho)-2-C-methyl-D-erythritol + Diphosphate (R05633, EC 2.7.7.60). Catalysed by 2-C-methyl-D-erythritol 4-phosphate cytidylyltransferase: AUO94_16580.
(4) 4-(Cytidine 5'-diphospho)-2-C-methyl-D-erythritol <=> 2-Phospho-4-(cytidine 5'-diphospho)-2-C-methyl-D-erythritol. 4-(Cytidine 5'-diphospho)-2-C-methyl-D-erythritol + ATP <=> 2-Phospho-4-(cytidine 5'-diphospho)-2-C-methyl-D-erythritol + ADP (R05634, EC 2.7.1.148). Catalysed by 4-diphosphocytidyl-2-C-methyl-D-erythritol kinase: ipk (AUO94_16845).
(5) 2-Phospho-4-(cytidine 5'-diphospho)-2-C-methyl-D-erythritol <=> 2-C-Methyl-D-erythritol 2,4-cyclodiphosphate. 2-Phospho-4-(cytidine 5'-diphospho)-2-C-methyl-D-erythritol <=> 2-C-Methyl-D-erythritol 2,4-cyclodiphosphate + CMP (R05637, EC 4.6.1.12). Catalysed by 2-C-methyl-D-erythritol 2,4-cyclodiphosphate synthase: AUO94_16575.
(6) 2-C-Methyl-D-erythritol 2,4-cyclodiphosphate <=> 1-Hydroxy-2-methyl-2-butenyl 4-diphosphate. 2-C-Methyl-D-erythritol 2,4-cyclodiphosphate + 2 Reduced ferredoxin <=> 1-Hydroxy-2-methyl-2-butenyl 4-diphosphate + H2O + 2 Oxidized ferredoxin (R08689, EC 1.17.7.1). Catalysed by (E)-4-hydroxy-3-methylbut-2-enyl-diphosphate synthase: AUO94_09535. Alternatively: 1-Hydroxy-2-methyl-2-butenyl 4-diphosphate + H2O + Oxidized flavodoxin <=> 2-C-Methyl-D-erythritol 2,4-cyclodiphosphate + Reduced flavodoxin (R10859, EC 1.17.7.3). Catalysed by (E)-4-hydroxy-3-methylbut-2-enyl-diphosphate synthase: AUO94_09535.
(7) 1-Hydroxy-2-methyl-2-butenyl 4-diphosphate <=> Isopentenyl diphosphate. 1-Hydroxy-2-methyl-2-butenyl 4-diphosphate + 2 Reduced ferredoxin + 2 H+ <=> Isopentenyl diphosphate + 2 Oxidized ferredoxin + H2O (R05884, EC 1.17.7.4). Catalysed by 4-hydroxy-3-methylbut-2-en-1-yl diphosphate reductase: AUO94_09570.
(8) Isopentenyl diphosphate <=> Dimethylallyl diphosphate (R01123, EC 5.3.3.2). Catalysed by isopentenyl-diphosphate Delta-isomerase: AUO94_06725.

Shikimate pathway, phosphoenolpyruvate + erythrose-4P => chorismate (module M00022, complete in this genome)
(1) Phosphoenolpyruvate + D-Erythrose 4-phosphate <=> 2-Dehydro-3-deoxy-D-arabino-heptonate 7-phosphate. Phosphoenolpyruvate + D-Erythrose 4-phosphate + H2O <=> 2-Dehydro-3-deoxy-D-arabino-heptonate 7-phosphate + Orthophosphate (R01826, EC 2.5.1.54). Catalysed by 3-deoxy-7-phosphoheptulonate synthase / chorismate mutase: AUO94_10750.
(2) 2-Dehydro-3-deoxy-D-arabino-heptonate 7-phosphate <=> 3-Dehydroquinate. 2-Dehydro-3-deoxy-D-arabino-heptonate 7-phosphate <=> 3-Dehydroquinate + Orthophosphate (R03083, EC 4.2.3.4). Catalysed by 3-dehydroquinate synthase: AUO94_06790.
(3) 3-Dehydroquinate <=> 3-Dehydroshikimate. 3-Dehydroquinate <=> 3-Dehydroshikimate + H2O (R03084, EC 4.2.1.10). Catalysed by 3-dehydroquinate dehydratase II: AUO94_09370.
(4) 3-Dehydroshikimate <=> Shikimate. Shikimate + NADP+ <=> 3-Dehydroshikimate + NADPH + H+ (R02413, EC 1.1.1.25). Catalysed by shikimate dehydrogenase: AUO94_09790.
(5) Shikimate <=> Shikimate 3-phosphate. ATP + Shikimate <=> ADP + Shikimate 3-phosphate (R02412, EC 2.7.1.71). Catalysed by shikimate kinase: AUO94_09410, AUO94_15400.
(6) Shikimate 3-phosphate <=> 5-O-(1-Carboxyvinyl)-3-phosphoshikimate. Phosphoenolpyruvate + Shikimate 3-phosphate <=> Orthophosphate + 5-O-(1-Carboxyvinyl)-3-phosphoshikimate (R03460, EC 2.5.1.19). Catalysed by 3-phosphoshikimate 1-carboxyvinyltransferase: AUO94_06805.
(7) 5-O-(1-Carboxyvinyl)-3-phosphoshikimate <=> Chorismate. 5-O-(1-Carboxyvinyl)-3-phosphoshikimate <=> Chorismate + Orthophosphate (R01714, EC 4.2.3.5). Catalysed by chorismate synthase: AUO94_06785.

Glyoxylate cycle (module M00012, complete in this genome)
(1) Acetyl-CoA + Oxaloacetate <=> Citrate. Citrate + CoA <=> Acetyl-CoA + H2O + Oxaloacetate (R00351, EC 2.3.3.1). Catalysed by citrate synthase: AUO94_10520, AUO94_16180.
(2) Citrate <=> cis-Aconitate. Citrate <=> cis-Aconitate + H2O (R01325, EC 4.2.1.3). Catalysed by aconitate hydratase: AUO94_09095.
(3) cis-Aconitate <=> Isocitrate. Isocitrate <=> cis-Aconitate + H2O (R01900, EC 4.2.1.3). Catalysed by aconitate hydratase: AUO94_09095.
(4) Isocitrate <=> Glyoxylate. Isocitrate <=> Succinate + Glyoxylate (R00479, EC 4.1.3.1). Catalysed by isocitrate/methylisocitrate lyase: AUO94_08270.
(5) Acetyl-CoA + Glyoxylate <=> (S)-Malate. (S)-Malate + CoA <=> Acetyl-CoA + H2O + Glyoxylate (R00472, EC 2.3.3.9). Catalysed by malate synthase: AUO94_04765.
(6) (S)-Malate <=> Oxaloacetate. (S)-Malate + NAD+ <=> Oxaloacetate + NADH + H+ (R00342, EC 1.1.1.37). Catalysed by malate dehydrogenase: AUO94_10510.

Threonine biosynthesis, aspartate => homoserine => threonine (module M00018, complete in this genome)
(1) L-Aspartate <=> 4-Phospho-L-aspartate. ATP + L-Aspartate <=> ADP + 4-Phospho-L-aspartate (R00480, EC 2.7.2.4). Catalysed by aspartate kinase: AUO94_04785, AUO94_10280.
(2) 4-Phospho-L-aspartate <=> L-Aspartate 4-semialdehyde. L-Aspartate 4-semialdehyde + Orthophosphate + NADP+ <=> 4-Phospho-L-aspartate + NADPH + H+ (R02291, EC 1.2.1.11). Catalysed by aspartate-semialdehyde dehydrogenase: AUO94_06335.
(3) L-Aspartate 4-semialdehyde <=> L-Homoserine. L-Homoserine + NAD+ <=> L-Aspartate 4-semialdehyde + NADH + H+ (R01773, EC 1.1.1.3). Catalysed by homoserine dehydrogenase: AUO94_04790. Alternatively: L-Homoserine + NADP+ <=> L-Aspartate 4-semialdehyde + NADPH + H+ (R01775, EC 1.1.1.3). Catalysed by homoserine dehydrogenase: AUO94_04790.
(4) L-Homoserine <=> O-Phospho-L-homoserine. ATP + L-Homoserine <=> ADP + O-Phospho-L-homoserine (R01771, EC 2.7.1.39). Catalysed by homoserine kinase: AUO94_04800.
(5) O-Phospho-L-homoserine <=> L-Threonine. O-Phospho-L-homoserine + H2O <=> L-Threonine + Orthophosphate (R01466, EC 4.2.3.1). Catalysed by threonine synthase: AUO94_04795.

Pantothenate biosynthesis, valine/L-aspartate => pantothenate (module M00119, complete in this genome)
(1) L-Valine <=> 3-Methyl-2-oxobutanoic acid. Reaction R01214 (AUO94_00745, AUO94_16465), as in step 5 of module M00019.
(2) 3-Methyl-2-oxobutanoic acid <=> 2-Dehydropantoate. 5,10-Methylenetetrahydrofolate + 3-Methyl-2-oxobutanoic acid + H2O <=> Tetrahydrofolate + 2-Dehydropantoate (R01226, EC 2.1.2.11). Catalysed by 3-methyl-2-oxobutanoate hydroxymethyltransferase: AUO94_01090.
(3) 2-Dehydropantoate <=> (R)-Pantoate. (R)-Pantoate + NADP+ <=> 2-Dehydropantoate + NADPH + H+ (R02472, EC 1.1.1.169). Catalysed by 2-dehydropantoate 2-reductase: AUO94_05795, AUO94_12745, AUO94_15215.
(4) New starting compound: L-Aspartate <=> beta-Alanine. L-Aspartate <=> beta-Alanine + CO2 (R00489, EC 4.1.1.11). Catalysed by aspartate 1-decarboxylase: AUO94_06890.
(5) (R)-Pantoate + beta-Alanine <=> Pantothenate. ATP + (R)-Pantoate + beta-Alanine <=> AMP + Diphosphate + Pantothenate (R02473, EC 6.3.2.1). Catalysed by pantoate--beta-alanine ligase: AUO94_06885.

Leucine biosynthesis, 2-oxoisovalerate => 2-oxoisocaproate (module M00432, complete in this genome)
(1) 3-Methyl-2-oxobutanoic acid + Acetyl-CoA <=> alpha-Isopropylmalate. alpha-Isopropylmalate + CoA <=> Acetyl-CoA + 3-Methyl-2-oxobutanoic acid + H2O (R01213, EC 2.3.3.13). Catalysed by 2-isopropylmalate synthase: AUO94_16445.
(2) alpha-Isopropylmalate <=> (2R,3S)-3-Isopropylmalate. alpha-Isopropylmalate <=> 2-Isopropylmaleate + H2O (R03968, EC 4.2.1.33). Catalysed by 3-isopropylmalate/(R)-2-methylmalate dehydratase large subunit: AUO94_16435; 3-isopropylmalate/(R)-2-methylmalate dehydratase small subunit: AUO94_16430. Then: (2R,3S)-3-Isopropylmalate <=> 2-Isopropylmaleate + H2O (R04001, EC 4.2.1.33). Catalysed by 3-isopropylmalate/(R)-2-methylmalate dehydratase large subunit: AUO94_16435; 3-isopropylmalate/(R)-2-methylmalate dehydratase small subunit: AUO94_16430.
(3) (2R,3S)-3-Isopropylmalate => 4-Methyl-2-oxopentanoate. (2R,3S)-3-Isopropylmalate + NAD+ <=> (2S)-2-Isopropyl-3-oxosuccinate + NADH + H+ (R04426, EC 1.1.1.85). Catalysed by 3-isopropylmalate dehydrogenase: AUO94_16440. Then: 4-Methyl-2-oxopentanoate + CO2 <=> (2S)-2-Isopropyl-3-oxosuccinate (R01652). Non-enzymatic.

C10-C20 isoprenoid biosynthesis, bacteria (module M00364, complete in this genome)
(1) Dimethylallyl diphosphate + Isopentenyl diphosphate <=> Geranyl diphosphate. Dimethylallyl diphosphate + Isopentenyl diphosphate <=> Diphosphate + Geranyl diphosphate (R01658, EC 2.5.1.1). Catalysed by geranylgeranyl diphosphate synthase, type II: AUO94_09320.
(2) Geranyl diphosphate + Isopentenyl diphosphate <=> trans,trans-Farnesyl diphosphate. Geranyl diphosphate + Isopentenyl diphosphate <=> Diphosphate + trans,trans-Farnesyl diphosphate (R02003, EC 2.5.1.10). Catalysed by geranylgeranyl diphosphate synthase, type II: AUO94_09320.
(3) trans,trans-Farnesyl diphosphate + Isopentenyl diphosphate <=> Geranylgeranyl diphosphate. trans,trans-Farnesyl diphosphate + Isopentenyl diphosphate <=> Diphosphate + Geranylgeranyl diphosphate (R02061, EC 2.5.1.29). Catalysed by geranylgeranyl diphosphate synthase, type II: AUO94_09320.

Cysteine biosynthesis, serine => cysteine (module M00021, complete in this genome)
(1) L-Serine <=> O-Acetyl-L-serine. L-Serine + Acetyl-CoA <=> O-Acetyl-L-serine + CoA (R00586, EC 2.3.1.30). Catalysed by serine O-acetyltransferase: AUO94_16565.
(2) O-Acetyl-L-serine + Hydrogen sulfide <=> L-Cysteine. O-Acetyl-L-serine + Hydrogen sulfide <=> L-Cysteine + Acetate (R00897, EC 2.5.1.47). Catalysed by cysteine synthase: AUO94_12815, AUO94_16725.

Heme biosynthesis, plants and bacteria, glutamate => heme (module M00121, partly present)
(1) L-Glutamate <=> L-Glutamyl-tRNA(Glu). Reaction R05578. No gene is listed for this step.
(2) L-Glutamyl-tRNA(Glu) <=> (S)-4-Amino-5-oxopentanoate. L-Glutamyl-tRNA(Glu) + NADPH + H+ <=> (S)-4-Amino-5-oxopentanoate + tRNA(Glu) + NADP+ (R04109, EC 1.2.1.70). Catalysed by glutamyl-tRNA reductase: AUO94_10190.
(3) (S)-4-Amino-5-oxopentanoate <=> 5-Aminolevulinate. 5-Aminolevulinate <=> (S)-4-Amino-5-oxopentanoate (R02272, EC 5.4.3.8). Catalysed by glutamate-1-semialdehyde 2,1-aminomutase: AUO94_10165, AUO94_12235.
(4) 5-Aminolevulinate <=> Porphobilinogen. 2 5-Aminolevulinate <=> Porphobilinogen + 2 H2O (R00036, EC 4.2.1.24). Catalysed by porphobilinogen synthase: AUO94_10170.
(5) Porphobilinogen <=> Hydroxymethylbilane. 4 Porphobilinogen + H2O <=> Hydroxymethylbilane + 4 Ammonia (R00084, EC 2.5.1.61). Catalysed by hydroxymethylbilane synthase: AUO94_10180.
(6) Hydroxymethylbilane <=> Uroporphyrinogen III. Hydroxymethylbilane <=> Uroporphyrinogen III + H2O (R03165, EC 4.2.1.75). Catalysed by uroporphyrinogen-III synthase: AUO94_10175.
(7) Uroporphyrinogen III <=> Coproporphyrinogen III. Uroporphyrinogen III <=> Coproporphyrinogen III + 4 CO2 (R03197, EC 4.1.1.37). Catalysed by uroporphyrinogen decarboxylase: AUO94_11825.
(8) Coproporphyrinogen III <=> Protoporphyrinogen IX. Coproporphyrinogen III + 2 S-Adenosyl-L-methionine <=> Protoporphyrinogen IX + 2 CO2 + 2 L-Methionine + 2 5'-Deoxyadenosine (R06895, EC 1.3.98.3). Catalysed by oxygen-independent coproporphyrinogen III oxidase: AUO94_09730.
(9) Protoporphyrinogen IX <=> Protoporphyrin. Protoporphyrinogen IX + 3 Oxygen <=> Protoporphyrin + 3 Hydrogen peroxide (R03222, EC 1.3.3.4). Catalysed by protoporphyrinogen/coproporphyrinogen III oxidase: AUO94_11815, AUO94_15490.
(10) Protoporphyrin <=> Heme. Protoporphyrin + Fe2+ <=> Heme + 2 H+ (R00310, EC 4.98.1.1). Catalysed by protoporphyrin/coproporphyrin ferrochelatase: AUO94_11820.

Riboflavin biosynthesis, plants and bacteria, GTP => riboflavin/FMN/FAD (module M00125, partly present)
(1) GTP <=> 2,5-Diamino-6-(5-phospho-D-ribosylamino)pyrimidin-4(3H)-one. GTP + 4 H2O <=> Formate + 2,5-Diamino-6-(5-phospho-D-ribosylamino)pyrimidin-4(3H)-one + 2 Orthophosphate (R00425, EC 3.5.4.25). Catalysed by GTP cyclohydrolase II: AUO94_15580.
(2) 2,5-Diamino-6-(5-phospho-D-ribosylamino)pyrimidin-4(3H)-one <=> 5-Amino-6-(5'-phosphoribosylamino)uracil. 2,5-Diamino-6-(5-phospho-D-ribosylamino)pyrimidin-4(3H)-one + H2O <=> 5-Amino-6-(5'-phosphoribosylamino)uracil + Ammonia (R03459, EC 3.5.4.26). Catalysed by diaminohydroxyphosphoribosylaminopyrimidine deaminase / 5-amino-6-(5-phosphoribosylamino)uracil reductase: AUO94_15585.
(3) 5-Amino-6-(5'-phosphoribosylamino)uracil <=> 5-Amino-6-(5'-phospho-D-ribitylamino)uracil. 5-Amino-6-(5'-phospho-D-ribitylamino)uracil + NADP+ <=> 5-Amino-6-(5'-phosphoribosylamino)uracil + NADPH + H+ (R03458, EC 1.1.1.193). Catalysed by diaminohydroxyphosphoribosylaminopyrimidine deaminase / 5-amino-6-(5-phosphoribosylamino)uracil reductase: AUO94_15585.
(4) 5-Amino-6-(5'-phospho-D-ribitylamino)uracil <=> 5-Amino-6-(1-D-ribitylamino)uracil. 5-Amino-6-(5'-phospho-D-ribitylamino)uracil + H2O <=> 5-Amino-6-(1-D-ribitylamino)uracil + Orthophosphate (R07280, EC 3.1.3.104). Catalysed by 5-amino-6-(5-phospho-D-ribitylamino)uracil phosphatase: AUO94_05065.
(5) New starting compound: D-Ribulose 5-phosphate <=> L-3,4-Dihydroxybutan-2-one 4-phosphate. Reaction R07281. No gene is listed for this step.
(6) 5-Amino-6-(1-D-ribitylamino)uracil + L-3,4-Dihydroxybutan-2-one 4-phosphate <=> 6,7-Dimethyl-8-(D-ribityl)lumazine. 5-Amino-6-(1-D-ribitylamino)uracil + L-3,4-Dihydroxybutan-2-one 4-phosphate <=> 6,7-Dimethyl-8-(D-ribityl)lumazine + 2 H2O + Orthophosphate (R04457, EC 2.5.1.78). Catalysed by 6,7-dimethyl-8-ribityllumazine synthase: ribH (AUO94_02495).
(7) 6,7-Dimethyl-8-(D-ribityl)lumazine <=> Riboflavin. 2 6,7-Dimethyl-8-(D-ribityl)lumazine <=> Riboflavin + 5-Amino-6-(1-D-ribitylamino)uracil (R00066, EC 2.5.1.9). Catalysed by riboflavin synthase: AUO94_02485.
(8) Riboflavin <=> FMN. ATP + Riboflavin <=> ADP + FMN (R00549, EC 2.7.1.26). Catalysed by riboflavin kinase / FMN adenylyltransferase: AUO94_06315.
(9) FMN <=> FAD. ATP + FMN <=> Diphosphate + FAD (R00161, EC 2.7.7.2). Catalysed by riboflavin kinase / FMN adenylyltransferase: AUO94_06315.

Lysine biosynthesis, DAP aminotransferase pathway, aspartate => lysine (module M00527, partly present)
(1) L-Aspartate <=> 4-Phospho-L-aspartate. Reaction R00480 (AUO94_04785, AUO94_10280), as in step 1 of module M00018.
(2) 4-Phospho-L-aspartate <=> L-Aspartate 4-semialdehyde. Reaction R02291 (AUO94_06335), as in step 2 of module M00018.
(3) L-Aspartate 4-semialdehyde <=> (2S,4S)-4-Hydroxy-2,3,4,5-tetrahydrodipicolinate. L-Aspartate 4-semialdehyde + Pyruvate <=> (2S,4S)-4-Hydroxy-2,3,4,5-tetrahydrodipicolinate + H2O (R10147, EC 4.3.3.7). Catalysed by 4-hydroxy-tetrahydrodipicolinate synthase: AUO94_01940.
(4) (2S,4S)-4-Hydroxy-2,3,4,5-tetrahydrodipicolinate <=> 2,3,4,5-Tetrahydrodipicolinate. 2,3,4,5-Tetrahydrodipicolinate + NAD+ + H2O <=> (2S,4S)-4-Hydroxy-2,3,4,5-tetrahydrodipicolinate + NADH + H+ (R04198, EC 1.17.1.8). Catalysed by 4-hydroxy-tetrahydrodipicolinate reductase: AUO94_06860. Alternatively: 2,3,4,5-Tetrahydrodipicolinate + NADP+ + H2O <=> (2S,4S)-4-Hydroxy-2,3,4,5-tetrahydrodipicolinate + NADPH + H+ (R04199, EC 1.17.1.8). Catalysed by 4-hydroxy-tetrahydrodipicolinate reductase: AUO94_06860.
(5) 2,3,4,5-Tetrahydrodipicolinate <=> LL-2,6-Diaminoheptanedioate. Reaction R07613. No gene is listed for this step.
(6) LL-2,6-Diaminoheptanedioate <=> meso-2,6-Diaminoheptanedioate (R02735, EC 5.1.1.7). Catalysed by diaminopimelate epimerase: AUO94_07885.
(7) meso-2,6-Diaminoheptanedioate <=> L-Lysine. meso-2,6-Diaminoheptanedioate <=> L-Lysine + CO2 (R00451, EC 4.1.1.20). Catalysed by diaminopimelate decarboxylase: AUO94_06595.

Tryptophan biosynthesis, chorismate => tryptophan (module M00023, partly present)
(1) Chorismate <=> Anthranilate. Chorismate + Ammonia <=> Anthranilate + Pyruvate + H2O (R00985, EC 4.1.3.27). Catalysed by anthranilate synthase component I: AUO94_15650; anthranilate synthase component II: AUO94_15645. Alternatively: Chorismate + L-Glutamine <=> Anthranilate + Pyruvate + L-Glutamate (R00986, EC 4.1.3.27). Catalysed by anthranilate synthase component I: AUO94_15650; anthranilate synthase component II: AUO94_15645.
(2) Anthranilate <=> N-(5-Phospho-D-ribosyl)anthranilate. N-(5-Phospho-D-ribosyl)anthranilate + Diphosphate <=> Anthranilate + 5-Phospho-alpha-D-ribose 1-diphosphate (R01073, EC 2.4.2.18). Catalysed by anthranilate phosphoribosyltransferase: AUO94_14715.
(3) N-(5-Phospho-D-ribosyl)anthranilate <=> 1-(2-Carboxyphenylamino)-1-deoxy-D-ribulose 5-phosphate. Reaction R03509. No gene is listed for this step.
(4) 1-(2-Carboxyphenylamino)-1-deoxy-D-ribulose 5-phosphate <=> Indoleglycerol phosphate. 1-(2-Carboxyphenylamino)-1-deoxy-D-ribulose 5-phosphate <=> Indoleglycerol phosphate + CO2 + H2O (R03508, EC 4.1.1.48). Catalysed by indole-3-glycerol phosphate synthase: AUO94_14710.
(5) Indoleglycerol phosphate <=> L-Tryptophan. L-Serine + Indoleglycerol phosphate <=> L-Tryptophan + D-Glyceraldehyde 3-phosphate + H2O (R02722, EC 4.2.1.20). Catalysed by tryptophan synthase alpha chain: AUO94_14700; tryptophan synthase beta chain: AUO94_14705.

Ornithine-ammonia cycle (module M00978, partly present)
(1) Ammonia <=> L-Glutamine. ATP + L-Glutamate + Ammonia <=> ADP + Orthophosphate + L-Glutamine (R00253, EC 6.3.1.2). Catalysed by glutamine synthetase: AUO94_06480.
(2) L-Glutamine <=> Carbamoyl phosphate. 2 ATP + L-Glutamine + HCO3- + H2O <=> 2 ADP + Orthophosphate + L-Glutamate + Carbamoyl phosphate (R00575, EC 6.3.5.5). Catalysed by carbamoyl-phosphate synthase large subunit: AUO94_05935, AUO94_16780; carbamoyl-phosphate synthase small subunit: AUO94_05930, AUO94_16775.
(3) Carbamoyl phosphate <=> L-Citrulline. Carbamoyl phosphate + L-Ornithine <=> Orthophosphate + L-Citrulline (R01398, EC 2.1.3.3). Catalysed by ornithine carbamoyltransferase: AUO94_16785.
(4) L-Citrulline <=> N-(L-Arginino)succinate. ATP + L-Citrulline + L-Aspartate <=> AMP + Diphosphate + N-(L-Arginino)succinate (R01954, EC 6.3.4.5). Catalysed by argininosuccinate synthase: AUO94_09170.
(5) N-(L-Arginino)succinate <=> L-Arginine. N-(L-Arginino)succinate <=> Fumarate + L-Arginine (R01086, EC 4.3.2.1). Catalysed by argininosuccinate lyase: AUO94_09165.
(6) L-Arginine <=> CO2 + Ammonia. Reaction R13308. No gene is listed for this step.

Phenylalanine biosynthesis, chorismate => phenylpyruvate => phenylalanine (module M00024, partly present)
(1) Chorismate <=> Prephenate (R01715, EC 5.4.99.5). Catalysed by chorismate mutase: AUO94_06795; chorismate mutase: AUO94_10005; 3-deoxy-7-phosphoheptulonate synthase / chorismate mutase: AUO94_10750.
(2) Prephenate <=> Phenylpyruvate. Prephenate <=> Phenylpyruvate + H2O + CO2 (R01373, EC 4.2.1.51). Catalysed by prephenate dehydratase: AUO94_10000.
(3) Phenylpyruvate <=> L-Phenylalanine. L-Phenylalanine + 2-Oxoglutarate <=> Phenylpyruvate + L-Glutamate (R00694, EC 2.6.1.1, 2.6.1.9). Catalysed by aspartate aminotransferase: AUO94_06905; histidinol-phosphate aminotransferase: AUO94_15605.

Trehalose biosynthesis, D-glucose-1P => trehalose (module M00565, partly present)
(1) D-Glucose 1-phosphate <=> ADP-glucose. ATP + D-Glucose 1-phosphate <=> Diphosphate + ADP-glucose (R00948, EC 2.7.7.27). Catalysed by glucose-1-phosphate adenylyltransferase: AUO94_15370, glgC (AUO94_15375).
(2) ADP-glucose <=> Amylose. ADP-glucose + Amylose <=> ADP + Amylose (R02421, EC 2.4.1.21). Catalysed by starch synthase: AUO94_15365.
(3) Amylose <=> Starch (R02110, EC 2.4.1.18). Catalysed by 1,4-alpha-glucan branching enzyme: AUO94_15380.
(4) Starch <=> Maltodextrin. Reaction R11261. No gene is listed for this step.
(5) Maltodextrin <=> 1-alpha-D-[(1->4)-alpha-D-Glucosyl](n-1)-alpha-D-glucopyranoside. Reaction R01824. No gene is listed for this step.
(6) 1-alpha-D-[(1->4)-alpha-D-Glucosyl](n-1)-alpha-D-glucopyranoside <=> alpha,alpha-Trehalose. Reaction R11256. No gene is listed for this step.

dTDP-L-Rha biosynthesis, Glc-1P => dTDP-L-Rha (module M00793, partly present)
(1) D-Glucose 1-phosphate <=> dTDP-glucose. dTTP + D-Glucose 1-phosphate <=> Diphosphate + dTDP-glucose (R02328, EC 2.7.7.24). Catalysed by glucose-1-phosphate thymidylyltransferase: AUO94_04400.
(2) dTDP-glucose <=> dTDP-4-oxo-6-deoxy-D-glucose. dTDP-glucose <=> dTDP-4-oxo-6-deoxy-D-glucose + H2O (R06513, EC 4.2.1.46). Catalysed by dTDP-glucose 4,6-dehydratase: AUO94_03990, AUO94_04405.
(3) dTDP-4-oxo-6-deoxy-D-glucose <=> dTDP-4-dehydro-beta-L-rhamnose. Reaction R06514. No gene is listed for this step.
(4) dTDP-4-dehydro-beta-L-rhamnose <=> dTDP-L-rhamnose. Reaction R02777. No gene is listed for this step.

Further reactions
trans,trans-Farnesyl diphosphate <=> Presqualene diphosphate. 2 trans,trans-Farnesyl diphosphate <=> Diphosphate + Presqualene diphosphate (R00702, EC 2.5.1.21, 2.5.1.96). Catalysed by farnesyl-diphosphate farnesyltransferase: AUO94_14530; 4,4'-diapophytoene synthase: AUO94_02185.
Presqualene diphosphate <=> Squalene. Presqualene diphosphate + NADPH + H+ <=> Diphosphate + Squalene + NADP+ (R02872, EC 2.5.1.21). Catalysed by farnesyl-diphosphate farnesyltransferase: AUO94_14530.
7,9,12-Octaketide intermediate 3 <=> Octaketide bicyclic intermediate. 7,9,12-Octaketide intermediate 3 <=> Octaketide bicyclic intermediate + H2O (R09305, EC 4.-.-.-). Catalysed by cyclase: AUO94_08805.
3-Oxo-OPC8-CoA <=> OPC6-CoA. OPC6-CoA + Acetyl-CoA <=> CoA + 3-Oxo-OPC8-CoA (R07891, EC 2.3.1.16). Catalysed by acetyl-CoA acyltransferase: AUO94_11520, AUO94_14735.
3-Oxo-OPC6-CoA <=> OPC4-CoA. OPC4-CoA + Acetyl-CoA <=> CoA + 3-Oxo-OPC6-CoA (R07895, EC 2.3.1.16). Catalysed by acetyl-CoA acyltransferase: AUO94_11520, AUO94_14735.
3-Oxo-OPC4-CoA <=> (+)-7-Isojasmonic acid CoA. (+)-7-Isojasmonic acid CoA + Acetyl-CoA <=> CoA + 3-Oxo-OPC4-CoA (R07899, EC 2.3.1.16). Catalysed by acetyl-CoA acyltransferase: AUO94_11520, AUO94_14735.
15-cis-Phytoene <=> all-trans-Phytofluene. 15-cis-Phytoene + Acceptor <=> all-trans-Phytofluene + Reduced acceptor (R09692, EC 1.3.99.28, 1.3.99.29, 1.3.99.31). Catalysed by phytoene desaturase: AUO94_02180.
all-trans-Phytofluene <=> all-trans-zeta-Carotene. all-trans-Phytofluene + Acceptor <=> all-trans-zeta-Carotene + Reduced acceptor (R04787, EC 1.3.99.28, 1.3.99.29, 1.3.99.31). Catalysed by phytoene desaturase: AUO94_02180.
all-trans-zeta-Carotene <=> all-trans-Neurosporene. all-trans-zeta-Carotene + Reduced acceptor + Oxygen <=> all-trans-Neurosporene + 2 H2O + Acceptor (R04798, EC 1.3.99.26, 1.3.99.28, 1.3.99.31). Catalysed by phytoene desaturase: AUO94_02180.
all-trans-Neurosporene <=> Lycopene. all-trans-Neurosporene + Reduced acceptor + Oxygen <=> Lycopene + Acceptor + 2 H2O (R04800, EC 1.3.99.26, 1.3.99.31). Catalysed by phytoene desaturase: AUO94_02180.
Acetyl-CoA <=> Acetoacetyl-CoA. 2 Acetyl-CoA <=> CoA + Acetoacetyl-CoA (R00238, EC 2.3.1.16, 2.3.1.9). Catalysed by acetyl-CoA C-acetyltransferase: AUO94_03485, AUO94_06550, AUO94_13195; acetyl-CoA acyltransferase: AUO94_11520, AUO94_14735.
(5S,6S)-6-Amino-5-hydroxycyclohexa-1,3-diene-1-carboxylate <=> (1R,6S)-6-Amino-5-oxocyclohex-2-ene-1-carboxylate (R09707, EC 5.3.3.17). Catalysed by trans-2,3-dihydro-3-hydroxyanthranilate isomerase: AUO94_12800.
Glycolate + Oxygen <=> Glyoxylate + Hydrogen peroxide (R00475, EC 1.1.3.15). Catalysed by glycolate dehydrogenase FAD-linked subunit: AUO94_13235; glycolate dehydrogenase iron-sulfur subunit: AUO94_13230.
Hydrogen peroxide <=> Oxygen. 2 Hydrogen peroxide <=> Oxygen + 2 H2O (R00009, EC 1.11.1.6). Catalysed by catalase: AUO94_02890, AUO94_15265, AUO94_15485.
Glyoxylate + L-Glutamate <=> 2-Oxoglutarate + Glycine. Glycine + 2-Oxoglutarate <=> Glyoxylate + L-Glutamate (R00372, EC 2.6.1.-). Catalysed by 2-aminoadipate transaminase: AUO94_13045.
Glycine <=> L-Serine. 5,10-Methylenetetrahydrofolate + Glycine + H2O <=> Tetrahydrofolate + L-Serine (R00945, EC 2.1.2.1). Catalysed by glycine hydroxymethyltransferase: AUO94_03600.
Hydroxypyruvate <=> D-Glycerate. D-Glycerate + NAD+ <=> Hydroxypyruvate + NADH + H+ (R01388, EC 1.1.1.26). Catalysed by glyoxylate reductase: AUO94_03050.
Glycine <=> Ammonia. Glycine + Tetrahydrofolate + NAD+ <=> 5,10-Methylenetetrahydrofolate + Ammonia + CO2 + NADH + H+ (R01221, EC 1.4.1.27). Catalysed by glycine cleavage system P protein (glycine dehydrogenase) subunit 1: AUO94_09400; glycine cleavage system P protein (glycine dehydrogenase) subunit 2: AUO94_09395; dihydrolipoyl dehydrogenase: AUO94_05575, AUO94_09260; glycine cleavage system T protein (aminomethyltransferase): AUO94_09405; glycine cleavage system H protein: AUO94_11505.
2-Methoxy-6-all-trans-polyprenyl-1,4-benzoquinol <=> 5-Methoxy-2-methyl-3-(all-trans-polyprenyl)benzene-1,4-diol. S-Adenosyl-L-methionine + 2-Methoxy-6-all-trans-polyprenyl-1,4-benzoquinol <=> S-Adenosyl-L-homocysteine + 5-Methoxy-2-methyl-3-(all-trans-polyprenyl)benzene-1,4-diol (R09737, EC 2.1.1.201). Catalysed by demethylmenaquinone methyltransferase / 2-methoxy-6-polyprenyl-1,4-benzoquinol methylase: AUO94_06770.
D-Fructose 6-phosphate <=> D-Mannose 6-phosphate. D-Mannose 6-phosphate <=> D-Fructose 6-phosphate (R00772, EC 5.3.1.8). Catalysed by mannose-6-phosphate isomerase: AUO94_04455.
D-Mannose 1-phosphate <=> GDP-mannose. GTP + D-Mannose 1-phosphate <=> Diphosphate + GDP-mannose (R00885, EC 2.7.7.13). Catalysed by mannose-1-phosphate guanylyltransferase: AUO94_04450.
Anthraniloyl-CoA <=> 2-Methylquinolin-4-ol. Anthraniloyl-CoA + 2 Malonyl-CoA <=> 2-Methylquinolin-4-ol + 3 CO2 + 3 CoA (R12049, EC 2.3.1.-). Catalysed by acyl carrier protein: AUO94_06110.
Indoleglycerol phosphate <=> Indole. Indoleglycerol phosphate <=> Indole + D-Glyceraldehyde 3-phosphate (R02340, EC 4.2.1.20). Catalysed by tryptophan synthase alpha chain: AUO94_14700; tryptophan synthase beta chain: AUO94_14705.
L-Methionine <=> S-Adenosyl-L-methionine. Orthophosphate + Diphosphate + S-Adenosyl-L-methionine <=> ATP + L-Methionine + H2O (R00177, EC 2.5.1.6). Catalysed by S-adenosylmethionine synthetase: AUO94_11040.
Fe-coproporphyrin III <=> Heme. Fe-coproporphyrin III + 2 Hydrogen peroxide <=> Heme + 2 CO2 + 4 H2O (R11522, EC 1.3.98.5). Catalysed by hydrogen peroxide-dependent heme synthase: AUO94_03355.
L-Arogenate <=> L-Phenylalanine. L-Arogenate <=> L-Phenylalanine + H2O + CO2 (R00691, EC 4.2.1.51). Catalysed by prephenate dehydratase: AUO94_10000.
Presqualene diphosphate <=> 4,4'-Diapophytoene. Presqualene diphosphate <=> 4,4'-Diapophytoene + Diphosphate (R09793, EC 2.5.1.96). Catalysed by 4,4'-diapophytoene synthase: AUO94_02185.
4,4'-Diapophytoene <=> 4,4'-Diaponeurosporene. 4,4'-Diapophytoene + 3 FAD <=> 4,4'-Diaponeurosporene + 3 FADH2 (R07653, EC 1.3.8.2). Catalysed by 4,4'-diapophytoene desaturase: AUO94_02175.
L-Glutamate + L-Cysteine => gamma-L-Glutamyl-L-cysteine. ATP + L-Glutamate + L-Cysteine <=> ADP + Orthophosphate + gamma-L-Glutamyl-L-cysteine (R00894, EC 6.3.2.2). Catalysed by glutamate---cysteine ligase: AUO94_07530.
trans,trans-Farnesyl diphosphate <=> di-trans,poly-cis-Undecaprenyl diphosphate. trans,trans-Farnesyl diphosphate + 8 Isopentenyl diphosphate <=> di-trans,poly-cis-Undecaprenyl diphosphate + 8 Diphosphate (R06447, EC 2.5.1.31). Catalysed by undecaprenyl diphosphate synthase: AUO94_06245.
